Cardiolipin synthase (CRLS1, UniProt Q9UJA2) (part 98 of 108)

Organism: Homo sapiens

Reactions catalysed:
PG(i-14:0/a-13:0) + CDP-DG(a-15:0/i-14:0) => CL(i-14:0/a-13:0/a-15:0/i-14:0) + Cytidine monophosphate
PG(i-14:0/a-13:0) + CDP-DG(a-15:0/i-15:0) => CL(i-14:0/a-13:0/a-15:0/i-15:0) + Cytidine monophosphate
PG(i-14:0/a-13:0) + CDP-DG(a-15:0/i-16:0) => CL(i-14:0/a-13:0/a-15:0/i-16:0) + Cytidine monophosphate
PG(i-14:0/a-13:0) + CDP-DG(a-15:0/i-17:0) => CL(i-14:0/a-13:0/a-15:0/i-17:0) + Cytidine monophosphate
PG(i-14:0/a-13:0) + CDP-DG(a-15:0/i-18:0) => CL(i-14:0/a-13:0/a-15:0/i-18:0) + Cytidine monophosphate
PG(i-14:0/a-13:0) + CDP-DG(a-15:0/i-19:0) => CL(i-14:0/a-13:0/a-15:0/i-19:0) + Cytidine monophosphate
PG(i-14:0/a-13:0) + CDP-DG(a-15:0/i-20:0) => CL(i-14:0/a-13:0/a-15:0/i-20:0) + Cytidine monophosphate
PG(i-14:0/a-13:0) + CDP-DG(a-15:0/i-21:0) => CL(i-14:0/a-13:0/a-15:0/i-21:0) + Cytidine monophosphate
PG(i-14:0/a-13:0) + CDP-DG(a-15:0/i-22:0) => CL(i-14:0/a-13:0/a-15:0/i-22:0) + Cytidine monophosphate
PG(i-14:0/a-13:0) + CDP-DG(a-15:0/i-24:0) => CL(i-14:0/a-13:0/a-15:0/i-24:0) + Cytidine monophosphate
PG(i-14:0/a-13:0) + CDP-DG(a-17:0/18:2(9Z,11Z)) => CL(i-14:0/a-13:0/a-17:0/18:2(9Z,11Z)) + Cytidine monophosphate
PG(i-14:0/a-13:0) + CDP-DG(a-17:0/a-13:0) => CL(i-14:0/a-13:0/a-17:0/a-13:0) + Cytidine monophosphate
PG(i-14:0/a-13:0) + CDP-DG(a-17:0/a-15:0) => CL(i-14:0/a-13:0/a-17:0/a-15:0) + Cytidine monophosphate
PG(i-14:0/a-13:0) + CDP-DG(a-17:0/a-17:0) => CL(i-14:0/a-13:0/a-17:0/a-17:0) + Cytidine monophosphate
PG(i-14:0/a-13:0) + CDP-DG(a-17:0/a-21:0) => CL(i-14:0/a-13:0/a-17:0/a-21:0) + Cytidine monophosphate
PG(i-14:0/a-13:0) + CDP-DG(a-17:0/a-25:0) => CL(i-14:0/a-13:0/a-17:0/a-25:0) + Cytidine monophosphate
PG(i-14:0/a-13:0) + CDP-DG(a-17:0/i-12:0) => CL(i-14:0/a-13:0/a-17:0/i-12:0) + Cytidine monophosphate
PG(i-14:0/a-13:0) + CDP-DG(a-17:0/i-13:0) => CL(i-14:0/a-13:0/a-17:0/i-13:0) + Cytidine monophosphate
PG(i-14:0/a-13:0) + CDP-DG(a-17:0/i-14:0) => CL(i-14:0/a-13:0/a-17:0/i-14:0) + Cytidine monophosphate
PG(i-14:0/a-13:0) + CDP-DG(a-17:0/i-15:0) => CL(i-14:0/a-13:0/a-17:0/i-15:0) + Cytidine monophosphate
PG(i-14:0/a-13:0) + CDP-DG(a-17:0/i-16:0) => CL(i-14:0/a-13:0/a-17:0/i-16:0) + Cytidine monophosphate
PG(i-14:0/a-13:0) + CDP-DG(a-17:0/i-17:0) => CL(i-14:0/a-13:0/a-17:0/i-17:0) + Cytidine monophosphate
PG(i-14:0/a-13:0) + CDP-DG(a-17:0/i-18:0) => CL(i-14:0/a-13:0/a-17:0/i-18:0) + Cytidine monophosphate
PG(i-14:0/a-13:0) + CDP-DG(a-17:0/i-19:0) => CL(i-14:0/a-13:0/a-17:0/i-19:0) + Cytidine monophosphate
PG(i-14:0/a-13:0) + CDP-DG(a-17:0/i-20:0) => CL(i-14:0/a-13:0/a-17:0/i-20:0) + Cytidine monophosphate
PG(i-14:0/a-13:0) + CDP-DG(a-17:0/i-21:0) => CL(i-14:0/a-13:0/a-17:0/i-21:0) + Cytidine monophosphate
PG(i-14:0/a-13:0) + CDP-DG(a-17:0/i-22:0) => CL(i-14:0/a-13:0/a-17:0/i-22:0) + Cytidine monophosphate
PG(i-14:0/a-13:0) + CDP-DG(a-17:0/i-24:0) => CL(i-14:0/a-13:0/a-17:0/i-24:0) + Cytidine monophosphate
PG(i-14:0/a-13:0) + CDP-DG(a-21:0/18:2(9Z,11Z)) => CL(i-14:0/a-13:0/a-21:0/18:2(9Z,11Z)) + Cytidine monophosphate
PG(i-14:0/a-13:0) + CDP-DG(a-21:0/a-13:0) => CL(i-14:0/a-13:0/a-21:0/a-13:0) + Cytidine monophosphate
PG(i-14:0/a-13:0) + CDP-DG(a-21:0/a-15:0) => CL(i-14:0/a-13:0/a-21:0/a-15:0) + Cytidine monophosphate
PG(i-14:0/a-13:0) + CDP-DG(a-21:0/a-17:0) => CL(i-14:0/a-13:0/a-21:0/a-17:0) + Cytidine monophosphate
PG(i-14:0/a-13:0) + CDP-DG(a-21:0/a-21:0) => CL(i-14:0/a-13:0/a-21:0/a-21:0) + Cytidine monophosphate
PG(i-14:0/a-13:0) + CDP-DG(a-21:0/a-25:0) => CL(i-14:0/a-13:0/a-21:0/a-25:0) + Cytidine monophosphate
PG(i-14:0/a-13:0) + CDP-DG(a-21:0/i-12:0) => CL(i-14:0/a-13:0/a-21:0/i-12:0) + Cytidine monophosphate
PG(i-14:0/a-13:0) + CDP-DG(a-21:0/i-13:0) => CL(i-14:0/a-13:0/a-21:0/i-13:0) + Cytidine monophosphate
PG(i-14:0/a-13:0) + CDP-DG(a-21:0/i-14:0) => CL(i-14:0/a-13:0/a-21:0/i-14:0) + Cytidine monophosphate
PG(i-14:0/a-13:0) + CDP-DG(a-21:0/i-15:0) => CL(i-14:0/a-13:0/a-21:0/i-15:0) + Cytidine monophosphate
PG(i-14:0/a-13:0) + CDP-DG(a-21:0/i-16:0) => CL(i-14:0/a-13:0/a-21:0/i-16:0) + Cytidine monophosphate
PG(i-14:0/a-13:0) + CDP-DG(a-21:0/i-17:0) => CL(i-14:0/a-13:0/a-21:0/i-17:0) + Cytidine monophosphate
PG(i-14:0/a-13:0) + CDP-DG(a-21:0/i-18:0) => CL(i-14:0/a-13:0/a-21:0/i-18:0) + Cytidine monophosphate
PG(i-14:0/a-13:0) + CDP-DG(a-21:0/i-19:0) => CL(i-14:0/a-13:0/a-21:0/i-19:0) + Cytidine monophosphate
PG(i-14:0/a-13:0) + CDP-DG(a-21:0/i-20:0) => CL(i-14:0/a-13:0/a-21:0/i-20:0) + Cytidine monophosphate
PG(i-14:0/a-13:0) + CDP-DG(a-21:0/i-21:0) => CL(i-14:0/a-13:0/a-21:0/i-21:0) + Cytidine monophosphate
PG(i-14:0/a-13:0) + CDP-DG(a-21:0/i-22:0) => CL(i-14:0/a-13:0/a-21:0/i-22:0) + Cytidine monophosphate
PG(i-14:0/a-13:0) + CDP-DG(a-21:0/i-24:0) => CL(i-14:0/a-13:0/a-21:0/i-24:0) + Cytidine monophosphate
PG(i-14:0/a-13:0) + CDP-DG(a-25:0/18:2(9Z,11Z)) => CL(i-14:0/a-13:0/a-25:0/18:2(9Z,11Z)) + Cytidine monophosphate
PG(i-14:0/a-13:0) + CDP-DG(a-25:0/a-13:0) => CL(i-14:0/a-13:0/a-25:0/a-13:0) + Cytidine monophosphate
PG(i-14:0/a-13:0) + CDP-DG(a-25:0/a-15:0) => CL(i-14:0/a-13:0/a-25:0/a-15:0) + Cytidine monophosphate
PG(i-14:0/a-13:0) + CDP-DG(a-25:0/a-17:0) => CL(i-14:0/a-13:0/a-25:0/a-17:0) + Cytidine monophosphate
PG(i-14:0/a-13:0) + CDP-DG(a-25:0/a-21:0) => CL(i-14:0/a-13:0/a-25:0/a-21:0) + Cytidine monophosphate
PG(i-14:0/a-13:0) + CDP-DG(a-25:0/a-25:0) => CL(i-14:0/a-13:0/a-25:0/a-25:0) + Cytidine monophosphate
PG(i-14:0/a-13:0) + CDP-DG(a-25:0/i-12:0) => CL(i-14:0/a-13:0/a-25:0/i-12:0) + Cytidine monophosphate
PG(i-14:0/a-13:0) + CDP-DG(a-25:0/i-13:0) => CL(i-14:0/a-13:0/a-25:0/i-13:0) + Cytidine monophosphate
PG(i-14:0/a-13:0) + CDP-DG(a-25:0/i-14:0) => CL(i-14:0/a-13:0/a-25:0/i-14:0) + Cytidine monophosphate
PG(i-14:0/a-13:0) + CDP-DG(a-25:0/i-15:0) => CL(i-14:0/a-13:0/a-25:0/i-15:0) + Cytidine monophosphate
PG(i-14:0/a-13:0) + CDP-DG(a-25:0/i-16:0) => CL(i-14:0/a-13:0/a-25:0/i-16:0) + Cytidine monophosphate
PG(i-14:0/a-13:0) + CDP-DG(a-25:0/i-17:0) => CL(i-14:0/a-13:0/a-25:0/i-17:0) + Cytidine monophosphate
PG(i-14:0/a-13:0) + CDP-DG(a-25:0/i-18:0) => CL(i-14:0/a-13:0/a-25:0/i-18:0) + Cytidine monophosphate
PG(i-14:0/a-13:0) + CDP-DG(a-25:0/i-19:0) => CL(i-14:0/a-13:0/a-25:0/i-19:0) + Cytidine monophosphate
PG(i-14:0/a-13:0) + CDP-DG(a-25:0/i-20:0) => CL(i-14:0/a-13:0/a-25:0/i-20:0) + Cytidine monophosphate
PG(i-14:0/a-13:0) + CDP-DG(a-25:0/i-21:0) => CL(i-14:0/a-13:0/a-25:0/i-21:0) + Cytidine monophosphate
PG(i-14:0/a-13:0) + CDP-DG(a-25:0/i-22:0) => CL(i-14:0/a-13:0/a-25:0/i-22:0) + Cytidine monophosphate
PG(i-14:0/a-13:0) + CDP-DG(a-25:0/i-24:0) => CL(i-14:0/a-13:0/a-25:0/i-24:0) + Cytidine monophosphate
PG(i-14:0/a-13:0) + CDP-DG(i-12:0/18:2(9Z,11Z)) => CL(i-14:0/a-13:0/i-12:0/18:2(9Z,11Z)) + Cytidine monophosphate
PG(i-14:0/a-13:0) + CDP-DG(i-12:0/a-13:0) => CL(i-14:0/a-13:0/i-12:0/a-13:0) + Cytidine monophosphate
PG(i-14:0/a-13:0) + CDP-DG(i-12:0/a-15:0) => CL(i-14:0/a-13:0/i-12:0/a-15:0) + Cytidine monophosphate
PG(i-14:0/a-13:0) + CDP-DG(i-12:0/a-17:0) => CL(i-14:0/a-13:0/i-12:0/a-17:0) + Cytidine monophosphate
PG(i-14:0/a-13:0) + CDP-DG(i-12:0/a-21:0) => CL(i-14:0/a-13:0/i-12:0/a-21:0) + Cytidine monophosphate
PG(i-14:0/a-13:0) + CDP-DG(i-12:0/a-25:0) => CL(i-14:0/a-13:0/i-12:0/a-25:0) + Cytidine monophosphate
PG(i-14:0/a-13:0) + CDP-DG(i-12:0/i-12:0) => CL(i-14:0/a-13:0/i-12:0/i-12:0) + Cytidine monophosphate
PG(i-14:0/a-13:0) + CDP-DG(i-12:0/i-13:0) => CL(i-14:0/a-13:0/i-12:0/i-13:0) + Cytidine monophosphate
PG(i-14:0/a-13:0) + CDP-DG(i-12:0/i-14:0) => CL(i-14:0/a-13:0/i-12:0/i-14:0) + Cytidine monophosphate
PG(i-14:0/a-13:0) + CDP-DG(i-12:0/i-15:0) => CL(i-14:0/a-13:0/i-12:0/i-15:0) + Cytidine monophosphate
PG(i-14:0/a-13:0) + CDP-DG(i-12:0/i-16:0) => CL(i-14:0/a-13:0/i-12:0/i-16:0) + Cytidine monophosphate
PG(i-14:0/a-13:0) + CDP-DG(i-12:0/i-17:0) => CL(i-14:0/a-13:0/i-12:0/i-17:0) + Cytidine monophosphate
PG(i-14:0/a-13:0) + CDP-DG(i-12:0/i-18:0) => CL(i-14:0/a-13:0/i-12:0/i-18:0) + Cytidine monophosphate
PG(i-14:0/a-13:0) + CDP-DG(i-12:0/i-19:0) => CL(i-14:0/a-13:0/i-12:0/i-19:0) + Cytidine monophosphate
PG(i-14:0/a-13:0) + CDP-DG(i-12:0/i-20:0) => CL(i-14:0/a-13:0/i-12:0/i-20:0) + Cytidine monophosphate
PG(i-14:0/a-13:0) + CDP-DG(i-12:0/i-21:0) => CL(i-14:0/a-13:0/i-12:0/i-21:0) + Cytidine monophosphate
PG(i-14:0/a-13:0) + CDP-DG(i-12:0/i-22:0) => CL(i-14:0/a-13:0/i-12:0/i-22:0) + Cytidine monophosphate
PG(i-14:0/a-13:0) + CDP-DG(i-12:0/i-24:0) => CL(i-14:0/a-13:0/i-12:0/i-24:0) + Cytidine monophosphate
PG(i-14:0/a-13:0) + CDP-DG(i-13:0/18:2(9Z,11Z)) => CL(i-14:0/a-13:0/i-13:0/18:2(9Z,11Z)) + Cytidine monophosphate
PG(i-14:0/a-13:0) + CDP-DG(i-13:0/a-13:0) => CL(i-14:0/a-13:0/i-13:0/a-13:0) + Cytidine monophosphate
PG(i-14:0/a-13:0) + CDP-DG(i-13:0/a-15:0) => CL(i-14:0/a-13:0/i-13:0/a-15:0) + Cytidine monophosphate
PG(i-14:0/a-13:0) + CDP-DG(i-13:0/a-17:0) => CL(i-14:0/a-13:0/i-13:0/a-17:0) + Cytidine monophosphate
PG(i-14:0/a-13:0) + CDP-DG(i-13:0/a-21:0) => CL(i-14:0/a-13:0/i-13:0/a-21:0) + Cytidine monophosphate
PG(i-14:0/a-13:0) + CDP-DG(i-13:0/a-25:0) => CL(i-14:0/a-13:0/i-13:0/a-25:0) + Cytidine monophosphate
PG(i-14:0/a-13:0) + CDP-DG(i-13:0/i-12:0) => CL(i-14:0/a-13:0/i-13:0/i-12:0) + Cytidine monophosphate
PG(i-14:0/a-13:0) + CDP-DG(i-13:0/i-13:0) => CL(i-14:0/a-13:0/i-13:0/i-13:0) + Cytidine monophosphate
PG(i-14:0/a-13:0) + CDP-DG(i-13:0/i-14:0) => CL(i-14:0/a-13:0/i-13:0/i-14:0) + Cytidine monophosphate
PG(i-14:0/a-13:0) + CDP-DG(i-13:0/i-15:0) => CL(i-14:0/a-13:0/i-13:0/i-15:0) + Cytidine monophosphate
PG(i-14:0/a-13:0) + CDP-DG(i-13:0/i-16:0) => CL(i-14:0/a-13:0/i-13:0/i-16:0) + Cytidine monophosphate
PG(i-14:0/a-13:0) + CDP-DG(i-13:0/i-17:0) => CL(i-14:0/a-13:0/i-13:0/i-17:0) + Cytidine monophosphate
PG(i-14:0/a-13:0) + CDP-DG(i-13:0/i-18:0) => CL(i-14:0/a-13:0/i-13:0/i-18:0) + Cytidine monophosphate
PG(i-14:0/a-13:0) + CDP-DG(i-13:0/i-19:0) => CL(i-14:0/a-13:0/i-13:0/i-19:0) + Cytidine monophosphate
PG(i-14:0/a-13:0) + CDP-DG(i-13:0/i-20:0) => CL(i-14:0/a-13:0/i-13:0/i-20:0) + Cytidine monophosphate
PG(i-14:0/a-13:0) + CDP-DG(i-13:0/i-21:0) => CL(i-14:0/a-13:0/i-13:0/i-21:0) + Cytidine monophosphate
PG(i-14:0/a-13:0) + CDP-DG(i-13:0/i-22:0) => CL(i-14:0/a-13:0/i-13:0/i-22:0) + Cytidine monophosphate
PG(i-14:0/a-13:0) + CDP-DG(i-13:0/i-24:0) => CL(i-14:0/a-13:0/i-13:0/i-24:0) + Cytidine monophosphate
PG(i-14:0/a-13:0) + CDP-DG(i-14:0/18:2(9Z,11Z)) => CL(i-14:0/a-13:0/i-14:0/18:2(9Z,11Z)) + Cytidine monophosphate
PG(i-14:0/a-13:0) + CDP-DG(i-14:0/a-13:0) => CL(i-14:0/a-13:0/i-14:0/a-13:0) + Cytidine monophosphate
PG(i-14:0/a-13:0) + CDP-DG(i-14:0/a-15:0) => CL(i-14:0/a-13:0/i-14:0/a-15:0) + Cytidine monophosphate
PG(i-14:0/a-13:0) + CDP-DG(i-14:0/a-17:0) => CL(i-14:0/a-13:0/i-14:0/a-17:0) + Cytidine monophosphate
PG(i-14:0/a-13:0) + CDP-DG(i-14:0/a-21:0) => CL(i-14:0/a-13:0/i-14:0/a-21:0) + Cytidine monophosphate
PG(i-14:0/a-13:0) + CDP-DG(i-14:0/a-25:0) => CL(i-14:0/a-13:0/i-14:0/a-25:0) + Cytidine monophosphate
PG(i-14:0/a-13:0) + CDP-DG(i-14:0/i-12:0) => CL(i-14:0/a-13:0/i-14:0/i-12:0) + Cytidine monophosphate
PG(i-14:0/a-13:0) + CDP-DG(i-14:0/i-13:0) => CL(i-14:0/a-13:0/i-14:0/i-13:0) + Cytidine monophosphate
PG(i-14:0/a-13:0) + CDP-DG(i-14:0/i-14:0) => CL(i-14:0/a-13:0/i-14:0/i-14:0) + Cytidine monophosphate
PG(i-14:0/a-13:0) + CDP-DG(i-14:0/i-15:0) => CL(i-14:0/a-13:0/i-14:0/i-15:0) + Cytidine monophosphate
PG(i-14:0/a-13:0) + CDP-DG(i-14:0/i-16:0) => CL(i-14:0/a-13:0/i-14:0/i-16:0) + Cytidine monophosphate
PG(i-14:0/a-13:0) + CDP-DG(i-14:0/i-17:0) => CL(i-14:0/a-13:0/i-14:0/i-17:0) + Cytidine monophosphate
PG(i-14:0/a-13:0) + CDP-DG(i-14:0/i-18:0) => CL(i-14:0/a-13:0/i-14:0/i-18:0) + Cytidine monophosphate
PG(i-14:0/a-13:0) + CDP-DG(i-14:0/i-19:0) => CL(i-14:0/a-13:0/i-14:0/i-19:0) + Cytidine monophosphate
PG(i-14:0/a-13:0) + CDP-DG(i-14:0/i-20:0) => CL(i-14:0/a-13:0/i-14:0/i-20:0) + Cytidine monophosphate
PG(i-14:0/a-13:0) + CDP-DG(i-14:0/i-21:0) => CL(i-14:0/a-13:0/i-14:0/i-21:0) + Cytidine monophosphate
PG(i-14:0/a-13:0) + CDP-DG(i-14:0/i-22:0) => CL(i-14:0/a-13:0/i-14:0/i-22:0) + Cytidine monophosphate
PG(i-14:0/a-13:0) + CDP-DG(i-14:0/i-24:0) => CL(i-14:0/a-13:0/i-14:0/i-24:0) + Cytidine monophosphate
PG(i-14:0/a-13:0) + CDP-DG(i-15:0/18:2(9Z,11Z)) => CL(i-14:0/a-13:0/i-15:0/18:2(9Z,11Z)) + Cytidine monophosphate
PG(i-14:0/a-13:0) + CDP-DG(i-15:0/a-13:0) => CL(i-14:0/a-13:0/i-15:0/a-13:0) + Cytidine monophosphate
PG(i-14:0/a-13:0) + CDP-DG(i-15:0/a-15:0) => CL(i-14:0/a-13:0/i-15:0/a-15:0) + Cytidine monophosphate
PG(i-14:0/a-13:0) + CDP-DG(i-15:0/a-17:0) => CL(i-14:0/a-13:0/i-15:0/a-17:0) + Cytidine monophosphate
PG(i-14:0/a-13:0) + CDP-DG(i-15:0/a-21:0) => CL(i-14:0/a-13:0/i-15:0/a-21:0) + Cytidine monophosphate
PG(i-14:0/a-13:0) + CDP-DG(i-15:0/a-25:0) => CL(i-14:0/a-13:0/i-15:0/a-25:0) + Cytidine monophosphate
PG(i-14:0/a-13:0) + CDP-DG(i-15:0/i-12:0) => CL(i-14:0/a-13:0/i-15:0/i-12:0) + Cytidine monophosphate
PG(i-14:0/a-13:0) + CDP-DG(i-15:0/i-13:0) => CL(i-14:0/a-13:0/i-15:0/i-13:0) + Cytidine monophosphate
PG(i-14:0/a-13:0) + CDP-DG(i-15:0/i-14:0) => CL(i-14:0/a-13:0/i-15:0/i-14:0) + Cytidine monophosphate
PG(i-14:0/a-13:0) + CDP-DG(i-15:0/i-16:0) => CL(i-14:0/a-13:0/i-15:0/i-16:0) + Cytidine monophosphate
PG(i-14:0/a-13:0) + CDP-DG(i-15:0/i-17:0) => CL(i-14:0/a-13:0/i-15:0/i-17:0) + Cytidine monophosphate
PG(i-14:0/a-13:0) + CDP-DG(i-15:0/i-18:0) => CL(i-14:0/a-13:0/i-15:0/i-18:0) + Cytidine monophosphate
PG(i-14:0/a-13:0) + CDP-DG(i-15:0/i-19:0) => CL(i-14:0/a-13:0/i-15:0/i-19:0) + Cytidine monophosphate
PG(i-14:0/a-13:0) + CDP-DG(i-15:0/i-20:0) => CL(i-14:0/a-13:0/i-15:0/i-20:0) + Cytidine monophosphate
PG(i-14:0/a-13:0) + CDP-DG(i-15:0/i-21:0) => CL(i-14:0/a-13:0/i-15:0/i-21:0) + Cytidine monophosphate
PG(i-14:0/a-13:0) + CDP-DG(i-15:0/i-22:0) => CL(i-14:0/a-13:0/i-15:0/i-22:0) + Cytidine monophosphate
PG(i-14:0/a-13:0) + CDP-DG(i-15:0/i-24:0) => CL(i-14:0/a-13:0/i-15:0/i-24:0) + Cytidine monophosphate
PG(i-14:0/a-13:0) + CDP-DG(i-16:0/18:2(9Z,11Z)) => CL(i-14:0/a-13:0/i-16:0/18:2(9Z,11Z)) + Cytidine monophosphate
PG(i-14:0/a-13:0) + CDP-DG(i-16:0/a-13:0) => CL(i-14:0/a-13:0/i-16:0/a-13:0) + Cytidine monophosphate
PG(i-14:0/a-13:0) + CDP-DG(i-16:0/a-15:0) => CL(i-14:0/a-13:0/i-16:0/a-15:0) + Cytidine monophosphate
PG(i-14:0/a-13:0) + CDP-DG(i-16:0/a-17:0) => CL(i-14:0/a-13:0/i-16:0/a-17:0) + Cytidine monophosphate
PG(i-14:0/a-13:0) + CDP-DG(i-16:0/a-21:0) => CL(i-14:0/a-13:0/i-16:0/a-21:0) + Cytidine monophosphate
PG(i-14:0/a-13:0) + CDP-DG(i-16:0/a-25:0) => CL(i-14:0/a-13:0/i-16:0/a-25:0) + Cytidine monophosphate
PG(i-14:0/a-13:0) + CDP-DG(i-16:0/i-12:0) => CL(i-14:0/a-13:0/i-16:0/i-12:0) + Cytidine monophosphate
PG(i-14:0/a-13:0) + CDP-DG(i-16:0/i-13:0) => CL(i-14:0/a-13:0/i-16:0/i-13:0) + Cytidine monophosphate
PG(i-14:0/a-13:0) + CDP-DG(i-16:0/i-14:0) => CL(i-14:0/a-13:0/i-16:0/i-14:0) + Cytidine monophosphate
PG(i-14:0/a-13:0) + CDP-DG(i-16:0/i-15:0) => CL(i-14:0/a-13:0/i-16:0/i-15:0) + Cytidine monophosphate
PG(i-14:0/a-13:0) + CDP-DG(i-16:0/i-16:0) => CL(i-14:0/a-13:0/i-16:0/i-16:0) + Cytidine monophosphate
PG(i-14:0/a-13:0) + CDP-DG(i-16:0/i-17:0) => CL(i-14:0/a-13:0/i-16:0/i-17:0) + Cytidine monophosphate
PG(i-14:0/a-13:0) + CDP-DG(i-16:0/i-19:0) => CL(i-14:0/a-13:0/i-16:0/i-19:0) + Cytidine monophosphate
PG(i-14:0/a-13:0) + CDP-DG(i-16:0/i-20:0) => CL(i-14:0/a-13:0/i-16:0/i-20:0) + Cytidine monophosphate
PG(i-14:0/a-13:0) + CDP-DG(i-16:0/i-21:0) => CL(i-14:0/a-13:0/i-16:0/i-21:0) + Cytidine monophosphate
PG(i-14:0/a-13:0) + CDP-DG(i-16:0/i-22:0) => CL(i-14:0/a-13:0/i-16:0/i-22:0) + Cytidine monophosphate
PG(i-14:0/a-13:0) + CDP-DG(i-16:0/i-24:0) => CL(i-14:0/a-13:0/i-16:0/i-24:0) + Cytidine monophosphate
PG(i-14:0/a-13:0) + CDP-DG(i-17:0/18:2(9Z,11Z)) => CL(i-14:0/a-13:0/i-17:0/18:2(9Z,11Z)) + Cytidine monophosphate
PG(i-14:0/a-13:0) + CDP-DG(i-17:0/a-13:0) => CL(i-14:0/a-13:0/i-17:0/a-13:0) + Cytidine monophosphate
PG(i-14:0/a-13:0) + CDP-DG(i-17:0/a-15:0) => CL(i-14:0/a-13:0/i-17:0/a-15:0) + Cytidine monophosphate
PG(i-14:0/a-13:0) + CDP-DG(i-17:0/a-17:0) => CL(i-14:0/a-13:0/i-17:0/a-17:0) + Cytidine monophosphate
PG(i-14:0/a-13:0) + CDP-DG(i-17:0/a-21:0) => CL(i-14:0/a-13:0/i-17:0/a-21:0) + Cytidine monophosphate
PG(i-14:0/a-13:0) + CDP-DG(i-17:0/a-25:0) => CL(i-14:0/a-13:0/i-17:0/a-25:0) + Cytidine monophosphate
PG(i-14:0/a-13:0) + CDP-DG(i-17:0/i-12:0) => CL(i-14:0/a-13:0/i-17:0/i-12:0) + Cytidine monophosphate
PG(i-14:0/a-13:0) + CDP-DG(i-17:0/i-13:0) => CL(i-14:0/a-13:0/i-17:0/i-13:0) + Cytidine monophosphate
PG(i-14:0/a-13:0) + CDP-DG(i-17:0/i-14:0) => CL(i-14:0/a-13:0/i-17:0/i-14:0) + Cytidine monophosphate
PG(i-14:0/a-13:0) + CDP-DG(i-17:0/i-15:0) => CL(i-14:0/a-13:0/i-17:0/i-15:0) + Cytidine monophosphate
PG(i-14:0/a-13:0) + CDP-DG(i-17:0/i-16:0) => CL(i-14:0/a-13:0/i-17:0/i-16:0) + Cytidine monophosphate
PG(i-14:0/a-13:0) + CDP-DG(i-17:0/i-17:0) => CL(i-14:0/a-13:0/i-17:0/i-17:0) + Cytidine monophosphate
PG(i-14:0/a-13:0) + CDP-DG(i-17:0/i-18:0) => CL(i-14:0/a-13:0/i-17:0/i-18:0) + Cytidine monophosphate
PG(i-14:0/a-13:0) + CDP-DG(i-17:0/i-19:0) => CL(i-14:0/a-13:0/i-17:0/i-19:0) + Cytidine monophosphate
PG(i-14:0/a-13:0) + CDP-DG(i-17:0/i-20:0) => CL(i-14:0/a-13:0/i-17:0/i-20:0) + Cytidine monophosphate
PG(i-14:0/a-13:0) + CDP-DG(i-17:0/i-21:0) => CL(i-14:0/a-13:0/i-17:0/i-21:0) + Cytidine monophosphate
PG(i-14:0/a-13:0) + CDP-DG(i-17:0/i-22:0) => CL(i-14:0/a-13:0/i-17:0/i-22:0) + Cytidine monophosphate
PG(i-14:0/a-13:0) + CDP-DG(i-17:0/i-24:0) => CL(i-14:0/a-13:0/i-17:0/i-24:0) + Cytidine monophosphate
PG(i-14:0/a-13:0) + CDP-DG(i-18:0/18:2(9Z,11Z)) => CL(i-14:0/a-13:0/i-18:0/18:2(9Z,11Z)) + Cytidine monophosphate
PG(i-14:0/a-13:0) + CDP-DG(i-18:0/a-13:0) => CL(i-14:0/a-13:0/i-18:0/a-13:0) + Cytidine monophosphate
PG(i-14:0/a-13:0) + CDP-DG(i-18:0/a-15:0) => CL(i-14:0/a-13:0/i-18:0/a-15:0) + Cytidine monophosphate
PG(i-14:0/a-13:0) + CDP-DG(i-18:0/a-17:0) => CL(i-14:0/a-13:0/i-18:0/a-17:0) + Cytidine monophosphate
PG(i-14:0/a-13:0) + CDP-DG(i-18:0/a-21:0) => CL(i-14:0/a-13:0/i-18:0/a-21:0) + Cytidine monophosphate
PG(i-14:0/a-13:0) + CDP-DG(i-18:0/a-25:0) => CL(i-14:0/a-13:0/i-18:0/a-25:0) + Cytidine monophosphate
PG(i-14:0/a-13:0) + CDP-DG(i-18:0/i-12:0) => CL(i-14:0/a-13:0/i-18:0/i-12:0) + Cytidine monophosphate
PG(i-14:0/a-13:0) + CDP-DG(i-18:0/i-13:0) => CL(i-14:0/a-13:0/i-18:0/i-13:0) + Cytidine monophosphate
PG(i-14:0/a-13:0) + CDP-DG(i-18:0/i-14:0) => CL(i-14:0/a-13:0/i-18:0/i-14:0) + Cytidine monophosphate
PG(i-14:0/a-13:0) + CDP-DG(i-18:0/i-15:0) => CL(i-14:0/a-13:0/i-18:0/i-15:0) + Cytidine monophosphate
PG(i-14:0/a-13:0) + CDP-DG(i-18:0/i-16:0) => CL(i-14:0/a-13:0/i-18:0/i-16:0) + Cytidine monophosphate
PG(i-14:0/a-13:0) + CDP-DG(i-18:0/i-17:0) => CL(i-14:0/a-13:0/i-18:0/i-17:0) + Cytidine monophosphate
PG(i-14:0/a-13:0) + CDP-DG(i-18:0/i-18:0) => CL(i-14:0/a-13:0/i-18:0/i-18:0) + Cytidine monophosphate
PG(i-14:0/a-13:0) + CDP-DG(i-18:0/i-19:0) => CL(i-14:0/a-13:0/i-18:0/i-19:0) + Cytidine monophosphate
PG(i-14:0/a-13:0) + CDP-DG(i-18:0/i-20:0) => CL(i-14:0/a-13:0/i-18:0/i-20:0) + Cytidine monophosphate
PG(i-14:0/a-13:0) + CDP-DG(i-18:0/i-21:0) => CL(i-14:0/a-13:0/i-18:0/i-21:0) + Cytidine monophosphate
PG(i-14:0/a-13:0) + CDP-DG(i-18:0/i-22:0) => CL(i-14:0/a-13:0/i-18:0/i-22:0) + Cytidine monophosphate
PG(i-14:0/a-13:0) + CDP-DG(i-18:0/i-24:0) => CL(i-14:0/a-13:0/i-18:0/i-24:0) + Cytidine monophosphate
PG(i-14:0/a-13:0) + CDP-DG(i-19:0/18:2(9Z,11Z)) => CL(i-14:0/a-13:0/i-19:0/18:2(9Z,11Z)) + Cytidine monophosphate
PG(i-14:0/a-13:0) + CDP-DG(i-19:0/a-13:0) => CL(i-14:0/a-13:0/i-19:0/a-13:0) + Cytidine monophosphate
PG(i-14:0/a-13:0) + CDP-DG(i-19:0/a-15:0) => CL(i-14:0/a-13:0/i-19:0/a-15:0) + Cytidine monophosphate
PG(i-14:0/a-13:0) + CDP-DG(i-19:0/a-17:0) => CL(i-14:0/a-13:0/i-19:0/a-17:0) + Cytidine monophosphate
PG(i-14:0/a-13:0) + CDP-DG(i-19:0/a-21:0) => CL(i-14:0/a-13:0/i-19:0/a-21:0) + Cytidine monophosphate
PG(i-14:0/a-13:0) + CDP-DG(i-19:0/a-25:0) => CL(i-14:0/a-13:0/i-19:0/a-25:0) + Cytidine monophosphate
PG(i-14:0/a-13:0) + CDP-DG(i-19:0/i-12:0) => CL(i-14:0/a-13:0/i-19:0/i-12:0) + Cytidine monophosphate
PG(i-14:0/a-13:0) + CDP-DG(i-19:0/i-13:0) => CL(i-14:0/a-13:0/i-19:0/i-13:0) + Cytidine monophosphate
PG(i-14:0/a-13:0) + CDP-DG(i-19:0/i-14:0) => CL(i-14:0/a-13:0/i-19:0/i-14:0) + Cytidine monophosphate
PG(i-14:0/a-13:0) + CDP-DG(i-19:0/i-15:0) => CL(i-14:0/a-13:0/i-19:0/i-15:0) + Cytidine monophosphate
PG(i-14:0/a-13:0) + CDP-DG(i-19:0/i-16:0) => CL(i-14:0/a-13:0/i-19:0/i-16:0) + Cytidine monophosphate
PG(i-14:0/a-13:0) + CDP-DG(i-19:0/i-17:0) => CL(i-14:0/a-13:0/i-19:0/i-17:0) + Cytidine monophosphate
PG(i-14:0/a-13:0) + CDP-DG(i-19:0/i-18:0) => CL(i-14:0/a-13:0/i-19:0/i-18:0) + Cytidine monophosphate
PG(i-14:0/a-13:0) + CDP-DG(i-19:0/i-19:0) => CL(i-14:0/a-13:0/i-19:0/i-19:0) + Cytidine monophosphate
PG(i-14:0/a-13:0) + CDP-DG(i-19:0/i-20:0) => CL(i-14:0/a-13:0/i-19:0/i-20:0) + Cytidine monophosphate
PG(i-14:0/a-13:0) + CDP-DG(i-19:0/i-21:0) => CL(i-14:0/a-13:0/i-19:0/i-21:0) + Cytidine monophosphate
PG(i-14:0/a-13:0) + CDP-DG(i-19:0/i-22:0) => CL(i-14:0/a-13:0/i-19:0/i-22:0) + Cytidine monophosphate
PG(i-14:0/a-13:0) + CDP-DG(i-19:0/i-24:0) => CL(i-14:0/a-13:0/i-19:0/i-24:0) + Cytidine monophosphate
PG(i-14:0/a-13:0) + CDP-DG(i-20:0/18:2(9Z,11Z)) => CL(i-14:0/a-13:0/i-20:0/18:2(9Z,11Z)) + Cytidine monophosphate
PG(i-14:0/a-13:0) + CDP-DG(i-20:0/a-13:0) => CL(i-14:0/a-13:0/i-20:0/a-13:0) + Cytidine monophosphate
PG(i-14:0/a-13:0) + CDP-DG(i-20:0/a-15:0) => CL(i-14:0/a-13:0/i-20:0/a-15:0) + Cytidine monophosphate
PG(i-14:0/a-13:0) + CDP-DG(i-20:0/a-17:0) => CL(i-14:0/a-13:0/i-20:0/a-17:0) + Cytidine monophosphate
PG(i-14:0/a-13:0) + CDP-DG(i-20:0/a-21:0) => CL(i-14:0/a-13:0/i-20:0/a-21:0) + Cytidine monophosphate
PG(i-14:0/a-13:0) + CDP-DG(i-20:0/a-25:0) => CL(i-14:0/a-13:0/i-20:0/a-25:0) + Cytidine monophosphate
PG(i-14:0/a-13:0) + CDP-DG(i-20:0/i-12:0) => CL(i-14:0/a-13:0/i-20:0/i-12:0) + Cytidine monophosphate
PG(i-14:0/a-13:0) + CDP-DG(i-20:0/i-13:0) => CL(i-14:0/a-13:0/i-20:0/i-13:0) + Cytidine monophosphate
PG(i-14:0/a-13:0) + CDP-DG(i-20:0/i-14:0) => CL(i-14:0/a-13:0/i-20:0/i-14:0) + Cytidine monophosphate
PG(i-14:0/a-13:0) + CDP-DG(i-20:0/i-15:0) => CL(i-14:0/a-13:0/i-20:0/i-15:0) + Cytidine monophosphate
PG(i-14:0/a-13:0) + CDP-DG(i-20:0/i-16:0) => CL(i-14:0/a-13:0/i-20:0/i-16:0) + Cytidine monophosphate
PG(i-14:0/a-13:0) + CDP-DG(i-20:0/i-17:0) => CL(i-14:0/a-13:0/i-20:0/i-17:0) + Cytidine monophosphate
PG(i-14:0/a-13:0) + CDP-DG(i-20:0/i-18:0) => CL(i-14:0/a-13:0/i-20:0/i-18:0) + Cytidine monophosphate
PG(i-14:0/a-13:0) + CDP-DG(i-20:0/i-19:0) => CL(i-14:0/a-13:0/i-20:0/i-19:0) + Cytidine monophosphate
PG(i-14:0/a-13:0) + CDP-DG(i-20:0/i-20:0) => CL(i-14:0/a-13:0/i-20:0/i-20:0) + Cytidine monophosphate
PG(i-14:0/a-13:0) + CDP-DG(i-20:0/i-21:0) => CL(i-14:0/a-13:0/i-20:0/i-21:0) + Cytidine monophosphate
PG(i-14:0/a-13:0) + CDP-DG(i-20:0/i-22:0) => CL(i-14:0/a-13:0/i-20:0/i-22:0) + Cytidine monophosphate
PG(i-14:0/a-13:0) + CDP-DG(i-20:0/i-24:0) => CL(i-14:0/a-13:0/i-20:0/i-24:0) + Cytidine monophosphate
PG(i-14:0/a-13:0) + CDP-DG(i-21:0/18:2(9Z,11Z)) => CL(i-14:0/a-13:0/i-21:0/18:2(9Z,11Z)) + Cytidine monophosphate
PG(i-14:0/a-13:0) + CDP-DG(i-21:0/a-13:0) => CL(i-14:0/a-13:0/i-21:0/a-13:0) + Cytidine monophosphate
PG(i-14:0/a-13:0) + CDP-DG(i-21:0/a-15:0) => CL(i-14:0/a-13:0/i-21:0/a-15:0) + Cytidine monophosphate
PG(i-14:0/a-13:0) + CDP-DG(i-21:0/a-17:0) => CL(i-14:0/a-13:0/i-21:0/a-17:0) + Cytidine monophosphate
PG(i-14:0/a-13:0) + CDP-DG(i-21:0/a-21:0) => CL(i-14:0/a-13:0/i-21:0/a-21:0) + Cytidine monophosphate
PG(i-14:0/a-13:0) + CDP-DG(i-21:0/a-25:0) => CL(i-14:0/a-13:0/i-21:0/a-25:0) + Cytidine monophosphate
PG(i-14:0/a-13:0) + CDP-DG(i-21:0/i-12:0) => CL(i-14:0/a-13:0/i-21:0/i-12:0) + Cytidine monophosphate
PG(i-14:0/a-13:0) + CDP-DG(i-21:0/i-13:0) => CL(i-14:0/a-13:0/i-21:0/i-13:0) + Cytidine monophosphate
PG(i-14:0/a-13:0) + CDP-DG(i-21:0/i-14:0) => CL(i-14:0/a-13:0/i-21:0/i-14:0) + Cytidine monophosphate
PG(i-14:0/a-13:0) + CDP-DG(i-21:0/i-15:0) => CL(i-14:0/a-13:0/i-21:0/i-15:0) + Cytidine monophosphate
PG(i-14:0/a-13:0) + CDP-DG(i-21:0/i-16:0) => CL(i-14:0/a-13:0/i-21:0/i-16:0) + Cytidine monophosphate
PG(i-14:0/a-13:0) + CDP-DG(i-21:0/i-17:0) => CL(i-14:0/a-13:0/i-21:0/i-17:0) + Cytidine monophosphate
PG(i-14:0/a-13:0) + CDP-DG(i-21:0/i-18:0) => CL(i-14:0/a-13:0/i-21:0/i-18:0) + Cytidine monophosphate